Cardiolipin Biosynthesis CL(16:0/16:0/16:1(9Z)/18:1(9Z)) (SMP0026968, PW027845)

Organism: Homo sapiens
Category: Metabolite Pathway / Metabolic

Description
Cardiolipin (CL) is an important component of the inner mitochondrial membrane where it constitutes about 20% of the total lipid composition. It is essential for the optimal function of numerous enzymes that are involved in mitochondrial energy metabolism. (Wikipedia) Cardiolipin biosynthesis occurs mainly in the mitochondria, but there also exists an alternative synthesis route for CDP-diacylglycerol that takes place in the endoplasmic reticulum. This second route may supplement this pathway. All membrane-localized enzymes are coloured dark green in the image. First, dihydroxyacetone phosphate (or glycerone phosphate) from glycolysis is used by the cytosolic enzyme glycerol-3-phosphate dehydrogenase [NAD(+)] to synthesize sn-glycerol 3-phosphate. Second, the mitochondrial outer membrane enzyme glycerol-3-phosphate acyltransferase esterifies an acyl-group to the sn-1 position of sn-glycerol 3-phosphate to form 1-acyl-sn-glycerol 3-phosphate (lysophosphatidic acid or LPA). Third, the enzyme 1-acyl-sn-glycerol-3-phosphate acyltransferase converts LPA into phosphatidic acid (PA or 1,2-diacyl-sn-glycerol 3-phosphate) by esterifying an acyl-group to the sn-2 position of the glycerol backbone. PA is then transferred to the inner mitochondrial membrane to continue cardiolipin synthesis. Fourth, magnesium-dependent phosphatidate cytidylyltransferase catalyzes the conversion of PA into CDP-diacylglycerol. Fifth, CDP-diacylglycerol--glycerol-3-phosphate 3-phosphatidyltransferase synthesizes phosphatidylglycerophosphate (PGP). Sixth, phosphatidylglycerophosphatase and protein-tyrosine phosphatase dephosphorylates PGP to form phosphatidylglycerol (PG). Last, cardiolipin synthase catalyzes the synthesis of cardiolipin by transferring a phosphatidyl group from a second CDP-diacylglycerol to PG. It requires a divalent metal cation cofactor.

Proteins
Phosphatidate cytidylyltransferase 2 (CDS2, O95674); Cardiolipin synthase (CRLS1, Q9UJA2); CDP-diacylglycerol--glycerol-3-phosphate 3-phosphatidyltransferase, mitochondrial (PGS1, Q32NB8); Glycerol-3-phosphate acyltransferase 1, mitochondrial (GPAM, Q9HCL2); Glycerol-3-phosphate dehydrogenase [NAD(+)], cytoplasmic (GPD1, P21695); Phosphatidylglycerophosphatase and protein-tyrosine phosphatase 1 (PTPMT1, Q8WUK0); 1-acyl-sn-glycerol-3-phosphate acyltransferase epsilon (AGPAT5, Q9NUQ2)

Metabolites
CDP-DG(16:0/16:0); CDP-DG(16:1(9Z)/18:1(9Z)); CL(16:0/16:0/16:1(9Z)/18:1(9Z)); Coenzyme A; Cytidine monophosphate; Cytidine triphosphate; Dihydroxyacetone phosphate; Glycerol 3-phosphate; Hydrogen Ion; LPA(16:0/0:0); NAD; NADH; PA(16:0/16:0); PG(16:0/16:0); PGP(16:0/16:0); Palmityl-CoA; Phosphate; Pyrophosphate; Water

Steps
1. NADH + Dihydroxyacetone phosphate + Hydrogen Ion => NAD + Glycerol 3-phosphate; enzyme: Glycerol-3-phosphate dehydrogenase [NAD(+)], cytoplasmic (GPD1)
2. Palmityl-CoA + Glycerol 3-phosphate => Coenzyme A + LPA(16:0/0:0); enzyme: Glycerol-3-phosphate acyltransferase 1, mitochondrial (GPAM)
3. Palmityl-CoA + LPA(16:0/0:0) => Coenzyme A + PA(16:0/16:0); enzyme: 1-acyl-sn-glycerol-3-phosphate acyltransferase epsilon (AGPAT5)
4. Cytidine triphosphate + PA(16:0/16:0) => Pyrophosphate + CDP-DG(16:0/16:0); enzyme: Phosphatidate cytidylyltransferase 2 (CDS2); EC 2.7.7.41
5. Glycerol 3-phosphate + CDP-DG(16:0/16:0) => Cytidine monophosphate + PGP(16:0/16:0); enzyme: CDP-diacylglycerol--glycerol-3-phosphate 3-phosphatidyltransferase, mitochondrial (PGS1); EC 2.7.8.5
6. Water + PGP(16:0/16:0) => PG(16:0/16:0) + Phosphate; enzyme: Phosphatidylglycerophosphatase and protein-tyrosine phosphatase 1 (PTPMT1)
7. PG(16:0/16:0) + CDP-DG(16:1(9Z)/18:1(9Z)) => Cytidine monophosphate + CL(16:0/16:0/16:1(9Z)/18:1(9Z)); enzyme: Cardiolipin synthase (CRLS1)

Linked pathways
Glycolysis via Dihydroxyacetone phosphate

References
PMID 16678169, PMID 21173190, PMID 22409430, PMID 18238778, PMID 16460752, PMID 24549054, PMID 7772607, PMID 14702039, PMID 17974005